Path2Models BMID000000142094: Isoquinoline alkaloid biosynthesis
Organism: Bacillus subtilis QB928
3 reactions and 4 genes.
The model assigns no subsystems; reactions are grouped by the KEGG pathway of their KEGG reaction, so a group may be only a fragment of its pathway. Arrows are two-way because the pipeline did not curate directions.

- H2O + dopamine + dioxygen <-> 3,4-dihydroxyphenylacetaldehyde + NH4(+) + hydrogen peroxide in the intracellular. 4-(2-Aminoethyl)-1,2-benzenediol:oxygen oxidoreductase(deaminating)(flavin-containing) (EC 1.4.3.21, 1.4.3.4, 1.4.3.6, 1.4.9.2), encoded by B657_19020. KEGG R04300.
- H(+) + H2O + dioxygen + L-tyrosine zwitterion <-> H(+) + NH4(+) + 3-(4-hydroxyphenyl)pyruvate + hydrogen peroxide in the intracellular. L-Tyrosine:oxygen oxidoreductase (deaminating) (EC 1.4.3.2), encoded by B657_09570 or B657_22370 or B657_22620. KEGG R00729.
- 2-oxoglutarate + L-tyrosine zwitterion <-> 3-(4-hydroxyphenyl)pyruvate + L-glutamate in the intracellular. L-tyrosine:2-oxoglutarate aminotransferase (EC 2.6.1.1, 2.6.1.5, 2.6.1.57, 2.6.1.9), encoded by B657_09570 or B657_22370 or B657_22620. KEGG R00734.